A KEGG organism pathway
Organism: Stenotrophomonas sp. P2112 (Prokaryotes > Bacteria > other Gammaproteobacteria > Stenotrophomonas)
The steps and any description are KEGG's general ones. This genome's genes are matched to them by orthology.
Only part of this genome's gene assignments is listed here.

[Reactions]
* Succinate + Quinone => Fumarate + Hydroquinone. Quinone + Succinate <=> Hydroquinone + Fumarate (R02164, EC 1.3.5.1). Catalysed by succinate dehydrogenase flavoprotein subunit: sdhA (ACEPA4_07950); succinate dehydrogenase cytochrome b subunit: sdhC (ACEPA4_07940); succinate dehydrogenase membrane anchor subunit: sdhD (ACEPA4_07945).
* Ubiquinone + NADH + H+ => Ubiquinol + NAD+. Ubiquinone + NADH + H+ + 4 H+ <=> Ubiquinol + NAD+ + 4 H+ (R11945, EC 7.1.1.2). Catalysed by NADH-quinone oxidoreductase subunit A: ACEPA4_14040; NADH-quinone oxidoreductase subunit D: ACEPA4_14025; NADH-quinone oxidoreductase subunit E: nuoE (ACEPA4_14020); NADH-quinone oxidoreductase subunit F: nuoF (ACEPA4_14015); NADH-quinone oxidoreductase subunit G: nuoG (ACEPA4_14010); NADH-quinone oxidoreductase subunit H: nuoH (ACEPA4_14005); NADH-quinone oxidoreductase subunit I: nuoI (ACEPA4_14000); NADH-quinone oxidoreductase subunit K: nuoK (ACEPA4_13990); NADH-quinone oxidoreductase subunit L: nuoL (ACEPA4_13985); NADH-quinone oxidoreductase subunit N: nuoN (ACEPA4_13975).

[Other genes on the map]
* petA (ACEPA4_07100): ubiquinol-cytochrome c reductase iron-sulfur subunit [K00411; EC 7.1.1.8]
* cydX (ACEPA4_13410): cytochrome bd-I ubiquinol oxidase subunit X [K00424; EC 7.1.1.7]
* cydB (ACEPA4_13405): cytochrome bd ubiquinol oxidase subunit II [K00426; EC 7.1.1.7]
* cydB (ACEPA4_19495): cytochrome bd ubiquinol oxidase subunit II [K00426; EC 7.1.1.7]
* ppk1 (ACEPA4_04300): polyphosphate kinase [K00937; EC 2.7.4.1]
* atpB (ACEPA4_17475): F-type H+-transporting ATPase subunit a [K02108]
* ACEPA4_17465: F0F1 ATP synthase subunit B [K02109]
* atpE (ACEPA4_17470): F-type H+-transporting ATPase subunit c [K02110]
* atpA (ACEPA4_17455): F-type H+/Na+-transporting ATPase subunit alpha [K02111; EC 7.1.2.2, 7.2.2.1]
* atpD (ACEPA4_17445): F-type H+/Na+-transporting ATPase subunit beta [K02112; EC 7.1.2.2, 7.2.2.1]
* atpG (ACEPA4_17450): F-type H+-transporting ATPase subunit gamma [K02115]
* cyoE (ACEPA4_01835): heme o synthase [K02257; EC 2.5.1.141]
* ACEPA4_01830: heme A synthase [K02259; EC 1.17.99.9]
* ctaD (ACEPA4_01795): cytochrome c oxidase subunit I [K02274; EC 7.1.1.9]
* coxB (ACEPA4_01790): cytochrome c oxidase subunit II [K02275; EC 7.1.1.9]
* cyoA (ACEPA4_05880): cytochrome o ubiquinol oxidase subunit II [K02297; EC 7.1.1.3]
* cyoA (ACEPA4_18790): cytochrome o ubiquinol oxidase subunit II [K02297; EC 7.1.1.3]
* cyoB (ACEPA4_05885): cytochrome o ubiquinol oxidase subunit I [K02298; EC 7.1.1.3]
* cyoB (ACEPA4_18785): cytochrome o ubiquinol oxidase subunit I [K02298; EC 7.1.1.3]
* cyoC (ACEPA4_05890): cytochrome o ubiquinol oxidase subunit III [K02299]
* cyoC (ACEPA4_18780): cytochrome o ubiquinol oxidase subunit III [K02299]
* cyoD (ACEPA4_05895): cytochrome o ubiquinol oxidase subunit IV [K02300]
* cyoD (ACEPA4_18775): cytochrome o ubiquinol oxidase subunit IV [K02300]
* ppk2 (ACEPA4_03785): polyphosphate kinase [K22468; EC 2.7.4.34]

This pathway is Oxidative phosphorylation - Stenotrophomonas sp. P2112.
KEGG pathway stez00190
Class: Metabolism > Energy metabolism

[Modules complete in this genome]
* NADH:quinone oxidoreductase, prokaryotes (M00144)
* Succinate dehydrogenase, prokaryotes (M00149)
* Cytochrome bc1 complex respiratory unit (M00151)
* Cytochrome c oxidase, prokaryotes (M00155)
* Cytochrome o ubiquinol oxidase (M00417)
* F-type ATPase, prokaryotes and chloroplasts (M00157)
